Pyruvate metabolism in an organism or community that the file does not name
Subsystem of iECSP_1301 (pascalaldo/bigg_models_data), a genome-scale metabolic model of an organism or community that the file does not name. It holds 12 reactions and 39 genes.
The model file names no subsystems; reactions are grouped by the subsystem or pathway that their identifiers have in BiGG, VMH, KEGG or MetaCyc, so a group may be only a fragment of its pathway.

- Acetate + ATP <=> Acetyl phosphate + ADP in the cytosol. acetate kinase (EC 2.7.2.1, 2.7.2.15), encoded by ECSP_4087 or ECSP_3171 or ECSP_2423.
- Acetyl-CoA + Phosphate <=> Acetyl phosphate + CoA in the cytosol. phosphotransacetylase (EC 2.3.1.8), encoded by ECSP_3172 or ECSP_3396.
- Acetate + ATP + CoA => Acetyl-CoA + AMP + Diphosphate in the cytosol. acetyl-CoA synthetase (EC 6.2.1.1), encoded by ECSP_5166.
- Acetaldehyde + CoA + NAD+ <=> Acetyl-CoA + H+ + NADH in the cytosol. acetaldehyde dehydrogenase (acetylating) (EC 1.2.1.10), encoded by ECSP_0415 or ECSP_1631.
- CoA + 2 flavodoxin semi oxidized + Pyruvate <=> Acetyl-CoA + CO2 + 2 Flavodoxin reduced + H+ in the cytosol. pyruvate synthase, encoded by (ECSP_0732 and ECSP_1875) or (ECSP_3863 and ECSP_1875).
- Ethanol + NAD+ <=> Acetaldehyde + H+ + NADH in the cytosol. alcohol dehydrogenase (ethanol) (EC 1.1.1.1, 1.1.1.71), encoded by ECSP_1962 or ECSP_1631 or ECSP_0420.
- D-Lactate + NAD+ <=> H+ + NADH + Pyruvate in the cytosol. D-lactate dehydrogenase (EC 1.1.1.28), encoded by ECSP_3005 or ECSP_1878.
- CoA + Pyruvate => Acetyl-CoA + Formate in the cytosol. pyruvate formate lyase (EC 2.3.1.54), encoded by (ECSP_1006 and ECSP_1007) or (ECSP_1006 and ECSP_4086) or (ECSP_5020 and ECSP_5021) or ((ECSP_1006 and ECSP_1007) and ECSP_3525).
- Formate + H+ => CO2 + H2 in the cytosol. Formate-hydrogen lyase, encoded by (ECSP_5176 and (ECSP_3420 and ECSP_3421 and ECSP_3422 and ECSP_3423 and ECSP_3424 and ECSP_3425 and ECSP_3426 and ECSP_3427 and ECSP_3428 and ECSP_3429)) or (ECSP_5176 and (ECSP_3667 and ECSP_3668 and ECSP_3426 and ECSP_3670 and ECSP_3671 and ECSP_3672)). Closed in the default model.
- CoA + flavodoxin-oxidized + H+ + Pyruvate => Acetyl-CoA + CO2 + flavodoxin-reduced in the cytosol. Pyruvate flavodoxin oxidoreductase (EC 1.2.7.-, 1.2.7.1), encoded by (ECSP_0732 and ECSP_1875) or (ECSP_3863 and ECSP_1875).
- FAD + L-Malate => FADH2 + Oxaloacetate in the cytosol. (S)-Malate:(acceptor) oxidoreductase (EC 1.1.5.4), encoded by ECSP_3089.
- H+ + Oxaloacetate => CO2 + Pyruvate in the cytosol. oxaloacetate decarboxylase (EC 1.1.1.38, 1.1.1.40, 4.1.1.3), encoded by ECSP_2424.

Genes: ECSP_0415, ECSP_1631, ECSP_4087, ECSP_3171, ECSP_2423, ECSP_5166, ECSP_1962, ECSP_0420, ECSP_5176, ECSP_3420, ECSP_3421, ECSP_3422, ECSP_3423, ECSP_3424, ECSP_3425, ECSP_3426, ECSP_3427, ECSP_3428, ECSP_3429, ECSP_3667, ECSP_3668, ECSP_3670, ECSP_3671, ECSP_3672, ECSP_3005, ECSP_1878, ECSP_2424, ECSP_1006, ECSP_1007, ECSP_4086, ECSP_5020, ECSP_5021, ECSP_3525, ECSP_0732, ECSP_1875, ECSP_3863, ECSP_3172, ECSP_3396, ECSP_3089